Thiamine metabolism - Acinetobacter sp. WCHAc010052
KEGG pathway acwc00730
Organism: Acinetobacter sp. WCHAc010052 (Prokaryotes > Bacteria > other Gammaproteobacteria > Acinetobacter)
Derived from the reference map by orthology, which does not show that the pathway is active here.
Only part of this genome's gene assignments is listed here.
Class: Metabolism > Metabolism of cofactors and vitamins

## Reactions
* Aminoimidazole ribotide => 4-Amino-2-methyl-5-(phosphooxymethyl)pyrimidine. Aminoimidazole ribotide + S-Adenosyl-L-methionine <=> 4-Amino-2-methyl-5-(phosphooxymethyl)pyrimidine + 5'-Deoxyadenosine + L-Methionine + Formate + CO (R03472, EC 4.1.99.17). Catalysed by phosphomethylpyrimidine synthase: thiC (CDG61_16160).
* Thiamin monophosphate => Thiamin diphosphate. ATP + Thiamin monophosphate <=> ADP + Thiamin diphosphate (R00617, EC 2.7.4.16). Catalysed by thiamine-monophosphate kinase: thiL (CDG61_16895).
* Thiamin monophosphate => Thiamine. Thiamin monophosphate + H2O <=> Thiamine + Orthophosphate (R02135, EC 3.1.3.100). Catalysed by ribosome biogenesis GTPase / thiamine phosphate phosphatase: rsgA (CDG61_03230).
* Thiamin diphosphate => Thiamin monophosphate. Thiamin diphosphate + H2O <=> Thiamin monophosphate + Orthophosphate (R00615, EC 3.6.1.-). Catalysed by ribosome biogenesis GTPase / thiamine phosphate phosphatase: rsgA.
